One subsystem of Lreu_from_iML1515 (Lactobacillus_reuteri_MM41A_GEM), a genome-scale metabolic model of GEM for L.reuteri by templateiML1515: 15 reactions and 22 genes.
The model file names no subsystems; reactions are grouped by the subsystem or pathway that their identifiers have in BiGG, VMH, KEGG or MetaCyc, so a group may be only a fragment of its pathway.

1. Fe-enterobactin transport via ABC system (periplasm), EC 3.6.3.34
   ATP [cytosol] + Fe-enterobactin [periplasm] + H2O [cytosol] => ADP [cytosol] + Fe-enterobactin [cytosol] + H+ [cytosol] + Phosphate [cytosol]
   Genes: MBLCLPDI_01119 and b0589_missing and b0592_missing and b0588_missing
   MetaNetX MNXR99546

2. Iron (II) transport via ABC system (periplasm)
   ATP [cytosol] + Fe2+ [periplasm] + H2O [cytosol] => ADP [cytosol] + Fe2+ [cytosol] + H+ [cytosol] + Phosphate [cytosol]
   Genes: MBLCLPDI_00975
   MetaNetX MNXR99504

3. Copper (Cu +1) ABC transporter (periplasm), EC 3.6.3.54
   ATP [cytosol] + Cu+ [cytosol] + H2O [cytosol] => ADP [cytosol] + Cu+ [periplasm] + H+ [cytosol] + Phosphate [cytosol]
   Genes: MBLCLPDI_00474
   Rhea 25792, 25793; MetaNetX MNXR96949

4. Cadmium (Cd+2) transport out via proton antiport (periplasm)
   Cadmium [cytosol] + H+ [periplasm] => Cadmium [periplasm] + H+ [cytosol]
   Genes: b3915_missing or MBLCLPDI_01664
   Rhea 28739, 28740; MetaNetX MNXR96497

5. Iron (II) transport in via proton symport (periplasm)
   Fe2+ [periplasm] + H+ [periplasm] => Fe2+ [cytosol] + H+ [cytosol]
   Genes: MBLCLPDI_02023
   Rhea 29579, 29580; MetaNetX MNXR99501

6. Ammonia reversible transport (periplasm)
   Ammonium [periplasm] <=> Ammonium [cytosol]
   Genes: s0001_missing or MBLCLPDI_01562
   Rhea 28747, 28748; MetaNetX MNXR101950

7. Phosphate transport via ABC system (uptake, periplasm), EC 3.6.3.27
   ATP [cytosol] + H2O [cytosol] + Phosphate [periplasm] => ADP [cytosol] + H+ [cytosol] + 2 Phosphate [cytosol]
   Genes: b3728_missing and MBLCLPDI_01723 and MBLCLPDI_01725 and MBLCLPDI_01724
   Rhea 24440, 24441; MetaNetX MNXR102870

8. Magnesium (Mg+2) ABC transporter (ubtake, periplasm), EC 3.6.3.2
   ATP [cytosol] + H2O [cytosol] + Magnesium [periplasm] => ADP [cytosol] + H+ [cytosol] + Magnesium [cytosol] + Phosphate [cytosol]
   Genes: MBLCLPDI_01805
   Rhea 10260, 10261; MetaNetX MNXR101505

9. Zinc (Zn+2) transport out via proton antiport (periplasm)
   H+ [periplasm] + Zinc [cytosol] => H+ [cytosol] + Zinc [periplasm]
   Genes: b3915_missing or MBLCLPDI_01664
   Rhea 28839, 28840; MetaNetX MNXR105278

10. Cobalt (Co+2) transport out via proton antiport (periplasm)
   Co2+ [cytosol] + H+ [periplasm] => Co2+ [periplasm] + H+ [cytosol]
   Genes: MBLCLPDI_01664 or b3915_missing
   MetaNetX MNXR96820

11. Manganese (Mn+2) transport out via proton antiport (periplasm)
   H+ [periplasm] + Manganese [cytosol] => H+ [cytosol] + Manganese [periplasm]
   Genes: b3915_missing or MBLCLPDI_01664
   MetaNetX MNXR101669

12. Chloride transport out via proton antiport (2:1) (periplasm)
   2 Chloride [periplasm] + H+ [cytosol] => 2 Chloride [cytosol] + H+ [periplasm]
   Genes: MBLCLPDI_00432
   Rhea 29567, 29568; MetaNetX MNXR96796

13. 23dhbsz3 Fe III transport via ABC system periplasm
   ATP [cytosol] + 2-3-dihydroxybenzoylserine trimer-Fe-III [periplasm] + H2O [cytosol] => ADP [cytosol] + 2-3-dihydroxybenzoylserine trimer-Fe-III [cytosol] + H+ [cytosol] + Phosphate [cytosol]
   Genes: MBLCLPDI_01119 and b0588_missing and b0589_missing and b0592_missing
   MetaNetX MNXR97371

14. Nickel transport via ABC system (uptake, periplasm), EC 3.6.3.24
   ATP [cytosol] + H2O [cytosol] + Nickel [periplasm] => ADP [cytosol] + H+ [cytosol] + Nickel [cytosol] + Phosphate [cytosol]
   Genes: (b3477_missing and b3476_missing and b3480_missing and b3479_missing and b3478_missing) or MBLCLPDI_01805
   Rhea 15557, 15558; MetaNetX MNXR101959

15. Nickle (Ni+2) transport out via proton antiport (periplasm)
   H+ [periplasm] + Nickel [cytosol] => H+ [cytosol] + Nickel [periplasm]
   Genes: b3915_missing or MBLCLPDI_01664
   MetaNetX MNXR101956

Subsystem: Inorganic Ion Transport and Metabolism